Pyrimidine metabolism in Blautia sp. CAG:237
Subsystem of 1262755.0 (lanl/friendlyNets), a genome-scale metabolic model of Blautia sp. CAG:237. It holds 52 reactions and 37 genes.
The model file names no subsystems; reactions are grouped by the subsystem or pathway that their identifiers have in BiGG, VMH, KEGG or MetaCyc, so a group may be only a fragment of its pathway.

1. ATP:CMP phosphotransferase (rxn00364_c0), EC 2.7.4.14, 2.7.4.25
   ATP + CMP + H+ <-> ADP + CDP  (cytosol)
   Genes: CDB77036.1 or CDB78334.1 or CDB78490.1 or CDB77176.1 or CDB77324.1 or CDB76884.1 or CDB78707.1

2. 2'-Deoxycytidine diphosphate:oxidized-thioredoxin 2'-oxidoreductase (rxn06076_c0), EC 1.17.4.1
   CDP + trdrd -> H2O + dCDP + trdox  (cytosol)

3. ATP:dCMP phosphotransferase (rxn01219_c0), EC 2.7.4.14, 2.7.4.25
   dCMP + ATP + H+ <-> dCDP + ADP  (cytosol)
   Genes: CDB77036.1 or CDB78334.1 or CDB78490.1 or CDB77176.1 or CDB77324.1 or CDB76884.1 or CDB78707.1

4. dCTP:cytidine 5'-phosphotransferase (rxn01705_c0), EC 2.7.1.48
   dCTP + Cytidine <-> CMP + H+ + dCDP  (cytosol)
   Genes: CDB77619.1

5. dCTP:uridine 5'-phosphotransferase (rxn01674_c0), EC 2.7.1.48
   Uridine + dCTP <-> H+ + UMP + dCDP  (cytosol)
   Genes: CDB77619.1

6. dATP:uridine 5'-phosphotransferase (rxn01129_c0), EC 2.7.1.48
   dATP + Uridine <-> dADP + H+ + UMP  (cytosol)
   Genes: CDB77619.1

7. Uridine 5'-monophosphate phosphohydrolase (rxn00708_c0), EC 3.1.3.5
   H2O + UMP -> Phosphate + Uridine  (cytosol)
   Genes: CDB76917.1

8. dTTP:uridine 5'-phosphotransferase (rxn01516_c0), EC 2.7.1.48
   Uridine + TTP -> H+ + UMP + dTDP  (cytosol)
   Genes: CDB77619.1

9. dGTP:uridine 5'-phosphotransferase (rxn01370_c0), EC 2.7.1.48
   dGTP + Uridine <-> H+ + UMP + dGDP  (cytosol)
   Genes: CDB77619.1

10. ATP:UMP phosphotransferase (rxn00119_c0), EC 2.7.4.14, 2.7.4.22, 2.7.4.4
   ATP + H+ + UMP <-> ADP + UDP  (cytosol)
   Genes: CDB77633.1

11. dUTP:uridine 5'-phosphotransferase (rxn01679_c0), EC 2.7.1.48
   Uridine + dUTP <-> H+ + UMP + dUDP  (cytosol)
   Genes: CDB77619.1

12. dUTP:cytidine 5'-phosphotransferase (rxn01706_c0), EC 2.7.1.48
   dUTP + Cytidine <-> dUDP + CMP + H+  (cytosol)
   Genes: CDB77619.1

13. dGTP:cytidine 5'-phosphotransferase (rxn01510_c0), EC 2.7.1.48
   dGTP + Cytidine <-> CMP + H+ + dGDP  (cytosol)
   Genes: CDB77619.1

14. ATP:dTDP phosphotransferase (rxn01512_c0), EC 2.7.4.6
   ATP + dTDP -> ADP + TTP  (cytosol)

15. dTTP:cytidine 5'-phosphotransferase (rxn01515_c0), EC 2.7.1.48
   TTP + Cytidine -> CMP + H+ + dTDP  (cytosol)
   Genes: CDB77619.1

16. UTP:uridine 5'-phosphotransferase (rxn00712_c0), EC 2.7.1.48
   UTP + Uridine -> UDP + H+ + UMP  (cytosol)
   Genes: CDB77619.1

17. Uridine:phosphate alpha-D-ribosyltransferase (rxn01366_c0), EC 2.4.2.2, 2.4.2.3
   Phosphate + Uridine <-> Uracil + Ribose 1-phosphate  (cytosol)
   Genes: CDB78696.1

18. UMP:diphosphate phospho-alpha-D-ribosyltransferase (rxn00711_c0), EC 2.4.2.9
   Uracil + PRPP -> PPi + H+ + UMP  (cytosol)
   Genes: CDB78518.1

19. deoxyuridine:orthophosphate 2-deoxy-D-ribosyltransferase (rxn01799_c0), EC 2.4.2.1, 2.4.2.23, 2.4.2.3
   Phosphate + Deoxyuridine <-> Uracil + deoxyribose-1-phosphate  (cytosol)
   Genes: CDB78369.1

20. dATP:cytidine 5'-phosphotransferase (rxn01128_c0), EC 2.7.1.48
   dATP + Cytidine <-> CMP + H+ + dADP  (cytosol)
   Genes: CDB77619.1

21. NADPH:oxidized-thioredoxin oxidoreductase (rxn05289_c0), EC 1.6.4.5, 1.8.1.9
   NADPH + H+ + trdox <-> NADP + trdrd  (cytosol)
   Genes: CDB77111.1 or CDB77288.1

22. 2'-Deoxyuridine 5'-triphosphate:oxydized-thioredoxin 2'-oxidoreductase (rxn05235_c0), EC 1.17.4.2
   trdrd + CTP -> trdox + H2O + dCTP  (cytosol)
   Genes: CDB77435.1 or CDB77473.1

23. 2'-Deoxyuridine 5'-triphosphate:oxydized-thioredoxin 2'-oxidoreductase (rxn05236_c0), EC 1.17.4.2
   UTP + trdrd -> H2O + dUTP + trdox  (cytosol)
   Genes: CDB77435.1 or CDB77473.1

24. dUTP nucleotidohydrolase (rxn01519_c0), EC 3.6.1.19, 3.6.1.23
   H2O + dUTP -> PPi + 2 H+ + dUMP  (cytosol)
   Genes: CDB76900.1

25. 2'-Deoxyuridine 5'-monophosphate phosphohydrolase (rxn01521_c0), EC 3.1.3.5
   H2O + dUMP -> Phosphate + Deoxyuridine  (cytosol)
   Genes: CDB76917.1

26. ATP:deoxyuridine 5'-phosphotransferase (rxn01518_c0), EC 2.7.1.21
   Deoxyuridine + ATP -> ADP + H+ + dUMP  (cytosol)
   Genes: CDB78463.1

27. 5,10-Methylenetetrahydrofolate:dUMP C-methyltransferase (rxn01520_c0), EC 2.1.1.45
   5-10-Methylenetetrahydrofolate + dUMP -> dTMP + Dihydrofolate  (cytosol)
   Genes: CDB76366.1

28. Thymidylate 5'-phosphohydrolase (rxn01145_c0), EC 3.1.3.35, 3.1.3.5
   dTMP + H2O -> Thymidine + Phosphate  (cytosol)
   Genes: CDB76917.1

29. ATP:thymidine 5'-phosphotransferase (rxn01143_c0), EC 2.7.1.21
   ATP + Thymidine -> ADP + H+ + dTMP  (cytosol)
   Genes: CDB78463.1

30. ATP:dTMP phosphotransferase (rxn01513_c0), EC 2.7.4.12, 2.7.4.13, 2.7.4.9
   ATP + H+ + dTMP -> ADP + dTDP  (cytosol)

31. ATP:CDP phosphotransferase (rxn00409_c0), EC 2.7.4.6
   ATP + CDP -> ADP + CTP  (cytosol)

32. CTP diphosphohydrolase (diphosphate-forming) (rxn00367_c0), EC 3.6.1.-, 3.6.1.65, 3.6.1.8
   H2O + CTP -> PPi + CMP + 2 H+  (cytosol)
   Genes: CDB76797.1

33. 2'-Deoxycytidine 5'-monophosphate phosphohydrolase (rxn01218_c0), EC 3.1.3.-, 3.1.3.5
   H2O + dCMP -> Deoxycytidine + Phosphate  (cytosol)
   Genes: CDB76917.1

34. Deoxycytidine aminohydrolase (rxn01800_c0), EC 3.5.4.14, 3.5.4.5
   H2O + H+ + Deoxycytidine -> NH3 + Deoxyuridine  (cytosol)
   Genes: CDB78695.1 or CDB78371.1

35. Cytosine aminohydrolase (rxn00717_c0), EC 3.5.4.1
   Cytosine + H2O + H+ -> Uracil + NH3  (cytosol)
   Genes: CDB76506.1

36. dCMP aminohydrolase (rxn01217_c0), EC 3.5.4.12
   H2O + H+ + dCMP -> dUMP + NH3  (cytosol)
   Genes: CDB76803.1

37. (S)-Dihydroorotate amidohydrolase (rxn01465_c0), EC 3.5.2.3
   S-Dihydroorotate + H2O <-> N-Carbamoyl-L-aspartate + H+  (cytosol)
   Genes: CDB76220.1

38. Cytidine-5'-monophosphate phosphohydrolase (rxn00363_c0), EC 3.1.3.5, 3.1.3.91
   H2O + CMP -> Phosphate + Cytidine  (cytosol)
   Genes: CDB76917.1

39. Cytidine aminohydrolase (rxn01368_c0), EC 3.5.4.5
   H2O + H+ + Cytidine -> NH3 + Uridine  (cytosol)
   Genes: CDB78695.1 or CDB78371.1

40. 5-Methylcytosine aminohydrolase (rxn01025_c0), EC 3.5.4.1
   5-Methylcytosine + H2O + H+ -> Thymine + NH3  (cytosol)
   Genes: CDB76506.1

41. P1,P4-bis(5'-uridyl)-tetraphosphate uridylohydrolase (rxn00714_c0), EC 3.6.1.17
   UppppU + H2O -> UTP + H+ + UMP  (cytosol)
   Genes: CDB78556.1

42. Uridine triphosphate pyrophosphohydrolase (rxn00463_c0), EC 3.6.1.19, 3.6.1.8
   H2O + UTP -> PPi + 2 H+ + UMP  (cytosol)
   Genes: CDB76797.1

43. UTP:L-glutamine amido-ligase (ADP-forming) (rxn00412_c0), EC 6.3.4.2
   H2O + ATP + L-Glutamine + UTP -> ADP + Phosphate + L-Glutamate + CTP + 2 H+  (cytosol)
   Genes: CDB76756.1

44. UTP:ammonia ligase(ADP-forming) (rxn00410_c0), EC 6.3.4.2
   ATP + NH3 + UTP -> ADP + Phosphate + CTP + 2 H+  (cytosol)
   Genes: CDB76756.1

45. hydrogen-carbonate:L-glutamine amido-ligase (ADP-forming, carbamate-phosphorylating) (rxn00414_c0), EC 6.3.5.5
   H2O + 2 ATP + L-Glutamine + H2CO3 -> 2 ADP + Phosphate + L-Glutamate + 2 H+ + Carbamoylphosphate  (cytosol)
   Genes: CDB76240.1 and CDB76241.1

46. Carbamoyl-phosphate:L-aspartate carbamoyltransferase (rxn01018_c0), EC 2.1.3.2
   L-Aspartate + Carbamoylphosphate -> Phosphate + H+ + N-Carbamoyl-L-aspartate  (cytosol)
   Genes: CDB76923.1 or CDB76922.1

47. (S)-dihydroorotate:NAD+ oxidoreductase (rxn01361_c0), EC 1.3.1.14, 1.3.3.2
   NAD + S-Dihydroorotate <-> NADH + H+ + Orotate  (cytosol)
   Genes: CDB76697.1 or CDB76723.1

48. Orotidine-5'-phosphate:diphosphate phospho-alpha-D-ribosyl-transferase (rxn01362_c0), EC 2.4.2.10
   Orotate + PRPP -> PPi + H+ + Orotidylic acid  (cytosol)
   Genes: CDB76726.1

49. orotidine-5'-phosphate carboxy-lyase (UMP-forming) (rxn00710_c0), EC 4.1.1.23
   Orotidylic acid + H+ -> UMP + CO2  (cytosol)
   Genes: CDB76696.1

50. 5,6-Dihydrouracil amidohydrolase (rxn01626_c0), EC 3.5.2.2
   Hydrouracil + H2O -> 3-Ureidopropanoate + H+  (cytosol)
   Genes: CDB77322.1

51. 5,6-Dihydrothymine amidohydrolase (rxn02190_c0), EC 3.5.2.2
   Dihydrothymine + H2O -> 3-Ureidoisobutyrate + H+  (cytosol)
   Genes: CDB77322.1

52. ATP:UDP phosphotransferase (rxn00117_c0), EC 2.7.4.6
   ATP + UDP -> ADP + UTP  (cytosol)

Genes: CDB77036.1, CDB78334.1, CDB78490.1, CDB77176.1, CDB77324.1, CDB76884.1, CDB78707.1, CDB77619.1, CDB76917.1, CDB77435.1, CDB77473.1, CDB76696.1, CDB76506.1, CDB76803.1, CDB76726.1, CDB76220.1, CDB76797.1, CDB78463.1, CDB78518.1, CDB76756.1, CDB76923.1, CDB76922.1, CDB78556.1, CDB76240.1, CDB76241.1, CDB78696.1, CDB76697.1, CDB76723.1, CDB78695.1, CDB78371.1, CDB77322.1, CDB77633.1, CDB78369.1, CDB76900.1, CDB77111.1, CDB77288.1, CDB76366.1